L-threonine degradation II in Akkermansia muciniphila
Subsystem of YL44 (AGStecher/OMM12-Resource), a genome-scale metabolic model of Akkermansia muciniphila. It holds 3 reactions and 3 genes.

- Acetyl-CoA + Glycine <-> CoA + 2-Amino-acetoacetate in the cytosol. Acetyl-CoA:glycine C-acetyltransferase (EC 2.3.1.29), encoded by QQR32242_1 or QQR33483_1.
- Acetyl-CoA + Glycine <-> CoA + L-2-Amino-acetoacetate in the cytosol. Acetyl-CoA:glycine C-acetyltransferase (EC 2.3.1.29), encoded by QQR32242_1 or QQR33483_1.
- NAD + L-Threonine -> H+ + NADH + L-2-Amino-acetoacetate in the cytosol. L-Threonine:NAD+ oxidoreductase (EC 1.1.1.103), encoded by QQR32389_1.